One subsystem of AGORA2 Enterococcus mundtii ATCC 882, a genome-scale metabolic model of Enterococcus mundtii ATCC 882, version 2.01: 139 reactions and 167 genes.

1. 1,2 diacylglycerol transport (extracellular to cytoplasm, n-C18:0)
   1,2-Diacyl-sn-glycerol (dioctadecanoyl, n-C18:0) [extracellular space] => 1,2-Diacyl-sn-glycerol (dioctadecanoyl, n-C18:0) [cytosol]

2. Acetaldehyde Reversible Transport
   Acetaldehyde [extracellular space] <=> Acetaldehyde [cytosol]
   MetaNetX MNXR95212

3. N-Acetyl-D-glucosamine transport via PEP:Pyr PTS, EC 2.7.1.69
   N-acetyl-D-glucosamine [extracellular space] + Phosphoenolpyruvate [cytosol] => N-acetyl-D-glucosamine 6-phosphate(2-) [cytosol] + Pyruvate [cytosol]
   Genes: UAC_RS12985 and UAC_RS10405 and UAC_RS12985 and unknown gene
   MetaNetX MNXR81468

4. acetate transporter
   Acetate [extracellular space] <=> Acetate [cytosol]

5. Adenosine Transport Cnt3
   Adenosine [extracellular space] + H+ [extracellular space] <=> Adenosine [cytosol] + H+ [cytosol]
   Genes: UAC_RS08085
   MetaNetX MNXR491

6. Adenosylcobalamin transport via ABC system
   Adenosylcobalamin [extracellular space] + ATP [cytosol] + H2O [cytosol] => Adenosylcobalamin [cytosol] + ADP [cytosol] + H+ [cytosol] + phosphate [cytosol]
   Genes: UAC_RS04260 and UAC_RS04275 and UAC_RS04265
   MetaNetX MNXR79875

7. L-alanyl-L-aspartate transport via ABC system
   L-alanyl-L-aspartate [extracellular space] + ATP [cytosol] + H2O [cytosol] => ADP [cytosol] + L-alanyl-L-aspartate [cytosol] + H+ [cytosol] + phosphate [cytosol]
   Genes: (UAC_RS11760 or UAC_RS03055) or (UAC_RS03045 or UAC_RS11770) or (UAC_RS11765 or UAC_RS03060) or (UAC_RS03040 or UAC_RS11715 or UAC_RS11785)
   MetaNetX MNXR66728

8. L-alanyl-L-glutamine transport via ABC system
   L-alanyl-L-glutamine [extracellular space] + ATP [cytosol] + H2O [cytosol] => ADP [cytosol] + L-alanyl-L-glutamine [cytosol] + H+ [cytosol] + phosphate [cytosol]
   Genes: (UAC_RS03055 or UAC_RS11760) or (UAC_RS11770 or UAC_RS03045) or (UAC_RS11765 or UAC_RS03060) or (UAC_RS11785 or UAC_RS03040 or UAC_RS11715)
   MetaNetX MNXR66733

9. L-alanyl-L-glutamate transport via ABC system
   L-alanyl-L-glutamate [extracellular space] + ATP [cytosol] + H2O [cytosol] => ADP [cytosol] + L-alanyl-L-glutamate [cytosol] + H+ [cytosol] + phosphate [cytosol]
   Genes: (UAC_RS03055 or UAC_RS11760) or (UAC_RS11770 or UAC_RS03045) or (UAC_RS11765 or UAC_RS03060) or (UAC_RS03040 or UAC_RS11715 or UAC_RS11785)
   MetaNetX MNXR27782

10. L-alanylglycine transport via ABC system
   L-alanylglycine [extracellular space] + ATP [cytosol] + H2O [cytosol] => ADP [cytosol] + L-alanylglycine [cytosol] + H+ [cytosol] + phosphate [cytosol]
   Genes: (UAC_RS11760 or UAC_RS03055) or (UAC_RS11770 or UAC_RS03045) or (UAC_RS03060 or UAC_RS11765) or (UAC_RS03040 or UAC_RS11715 or UAC_RS11785)
   MetaNetX MNXR66734

11. L-alanyl-L-histidine transport via ABC system
   L-alanyl-L-histidine [extracellular space] + ATP [cytosol] + H2O [cytosol] => ADP [cytosol] + L-alanyl-L-histidine [cytosol] + H+ [cytosol] + phosphate [cytosol]
   Genes: (UAC_RS03055 or UAC_RS11760) or (UAC_RS03045 or UAC_RS11770) or (UAC_RS11765 or UAC_RS03060) or (UAC_RS03040 or UAC_RS11715 or UAC_RS11785)
   MetaNetX MNXR66735

12. L-alanyl-L-leucine transport via ABC system
   L-alanyl-L-leucine [extracellular space] + ATP [cytosol] + H2O [cytosol] => ADP [cytosol] + L-alanyl-L-leucine [cytosol] + H+ [cytosol] + phosphate [cytosol]
   Genes: (UAC_RS11760 or UAC_RS03055) or (UAC_RS03045 or UAC_RS11770) or (UAC_RS03060 or UAC_RS11765) or (UAC_RS11785 or UAC_RS03040 or UAC_RS11715)
   MetaNetX MNXR66736

13. L-alanyl-L-threonine transport via ABC system
   L-alanyl-L-threonine [extracellular space] + ATP [cytosol] + H2O [cytosol] => ADP [cytosol] + L-alanyl-L-threonine [cytosol] + H+ [cytosol] + phosphate [cytosol]
   Genes: (UAC_RS03055 or UAC_RS11760) or (UAC_RS11770 or UAC_RS03045) or (UAC_RS03060 or UAC_RS11765) or (UAC_RS11785 or UAC_RS03040 or UAC_RS11715)
   MetaNetX MNXR79909

14. arbutin transport via PEP:Pyr PTS
   Arbutin [extracellular space] + Phosphoenolpyruvate [cytosol] => Arbutin 6-phosphate [cytosol] + Pyruvate [cytosol]
   Genes: UAC_RS10405 and (UAC_RS04455 or UAC_RS05690 or UAC_RS12245 or UAC_RS13480) and (UAC_RS04455 or UAC_RS05690 or UAC_RS12245 or UAC_RS13480) and (UAC_RS12245 or UAC_RS04455 or UAC_RS05690 or UAC_RS13480) and unknown gene
   MetaNetX MNXR27756

15. L-arabinose transport via ABC system, EC 3.6.3.17
   L-arabinose [extracellular space] + ATP [cytosol] + H2O [cytosol] => ADP [cytosol] + L-arabinose [cytosol] + H+ [cytosol] + phosphate [cytosol]
   Genes: ((UAC_RS01620 or UAC_RS03470) and UAC_RS01610 and (UAC_RS01615 or UAC_RS03460)) or UAC_RS11680 or UAC_RS06110 or UAC_RS06115 or (UAC_RS07345 and unknown genes or UAC_RS06120
   MetaNetX MNXR774

16. L arginine transport in via proton symport
   L-arginine [extracellular space] + H+ [extracellular space] => L-arginine [cytosol] + H+ [cytosol]
   MetaNetX MNXR786

17. Y+Lat2 Utilized Transport
   L-arginine [extracellular space] + Ornithine [cytosol] <=> L-arginine [cytosol] + Ornithine [extracellular space]
   Genes: UAC_RS09765 or UAC_RS07470 or UAC_RS09100 or UAC_RS04700
   MetaNetX MNXR30738

18. arsenobetaine transport in via ABC system
   Arsenobetaine [extracellular space] + ATP [cytosol] + H2O [cytosol] => ADP [cytosol] + Arsenobetaine [cytosol] + H+ [cytosol] + phosphate [cytosol]
   Genes: UAC_RS02480 and UAC_RS02480 and UAC_RS02475
   MetaNetX MNXR79898

19. L-asparagine reversible transport via proton symport
   L-asparagine [extracellular space] + H+ [extracellular space] <=> L-asparagine [cytosol] + H+ [cytosol]
   MetaNetX MNXR849

20. Biotin transport via ABC system
   ATP [cytosol] + Biotin [extracellular space] + H2O [cytosol] => ADP [cytosol] + Biotin [cytosol] + H+ [cytosol] + phosphate [cytosol]
   Genes: UAC_RS02915
   MetaNetX MNXR27598

21. Calcium transport via proton antiport, irreversible
   calcium(2+) [extracellular space] + H+ [cytosol] => calcium(2+) [cytosol] + H+ [extracellular space]
   MetaNetX MNXR1036

22. Cob(1)alamin transport via ABC system, EC 3.6.3.33
   ATP [cytosol] + Cob(I)alamin [extracellular space] + H2O [cytosol] => ADP [cytosol] + Cob(I)alamin [cytosol] + H+ [cytosol] + phosphate [cytosol]
   Genes: UAC_RS04260 and UAC_RS04265 and UAC_RS04275 and unknown gene
   MetaNetX MNXR81871

23. Cob(II)alamin transport via ABC system
   ATP [cytosol] + Cob(II)alamin [extracellular space] + H2O [cytosol] => ADP [cytosol] + Cob(II)alamin [cytosol] + H+ [cytosol] + phosphate [cytosol]
   Genes: UAC_RS04260 and UAC_RS04275 and UAC_RS04265
   MetaNetX MNXR79901

24. cadmium transport out via ABC system, EC 3.6.3.3, 3.6.3.46
   ATP [cytosol] + Cadmium [cytosol] + H2O [cytosol] => ADP [cytosol] + Cadmium [extracellular space] + H+ [cytosol] + phosphate [cytosol]
   Genes: UAC_RS05880 or UAC_RS05905 or UAC_RS10240 or UAC_RS05910
   MetaNetX MNXR19981

25. cellobiose transport via PEPPyr PTS
   cellobiose [extracellular space] + Phosphoenolpyruvate [cytosol] => 6-Phospho-beta-D-glucosyl-(1,4)-D-glucose [cytosol] + Pyruvate [cytosol]
   Genes: ((UAC_RS11255 or UAC_RS13680 or UAC_RS14440 or UAC_RS04470 or UAC_RS08240 or UAC_RS09950 or UAC_RS01590 or UAC_RS10790 or UAC_RS13425 or UAC_RS07570) and (UAC_RS13430 or UAC_RS01580 or UAC_RS10795)) or (UAC_RS01570 or UAC_RS10800 or UAC_RS06125 or UAC_RS13435 or UAC_RS07565)
   MetaNetX MNXR66727

26. L-cysteinylglycine transport via ABC system
   ATP [cytosol] + L-cysteinylglycine [extracellular space] + H2O [cytosol] => ADP [cytosol] + L-cysteinylglycine [cytosol] + H+ [cytosol] + phosphate [cytosol]
   Genes: (UAC_RS11760 or UAC_RS03055) or (UAC_RS03045 or UAC_RS11770) or (UAC_RS03060 or UAC_RS11765) or (UAC_RS11715 or UAC_RS03040 or UAC_RS11785)
   MetaNetX MNXR1130

27. choline transport via ABC system
   ATP [cytosol] + Choline [extracellular space] + H2O [cytosol] => ADP [cytosol] + Choline [cytosol] + H+ [cytosol] + phosphate [cytosol]
   Genes: UAC_RS13970 and UAC_RS13965 and unknown gene and UAC_RS13975
   MetaNetX MNXR1145

28. choline transport via proton symport, reversible
   Choline [extracellular space] + H+ [extracellular space] <=> Choline [cytosol] + H+ [cytosol]
   Genes: UAC_RS14185
   MetaNetX MNXR1146

29. Choline ABC transport
   ATP [cytosol] + Choline sulfate [extracellular space] + H2O [cytosol] => ADP [cytosol] + Choline sulfate [cytosol] + H+ [cytosol] + phosphate [cytosol]
   Genes: UAC_RS13965 and UAC_RS13970 and UAC_RS13975 and unknown gene
   MetaNetX MNXR1157

30. CO2 Transporter via Diffusion
   CO2 [extracellular space] <=> CO2 [cytosol]
   MetaNetX MNXR96810

31. cobalt transport in/out via permease (no H+)
   Co2+ [cytosol] <=> Co2+ [extracellular space]
   Genes: UAC_RS10925
   MetaNetX MNXR82021

32. L-carnitine transport via ABC system
   ATP [cytosol] + L-Carnitine [extracellular space] + H2O [cytosol] => ADP [cytosol] + L-Carnitine [cytosol] + H+ [cytosol] + phosphate [cytosol]
   Genes: UAC_RS13975 and unknown gene and UAC_RS13970 and UAC_RS13965
   MetaNetX MNXR93923

33. Crotono-betaine ABC transport
   ATP [cytosol] + crotonobetaine [extracellular space] + H2O [cytosol] => ADP [cytosol] + crotonobetaine [cytosol] + H+ [cytosol] + phosphate [cytosol]
   Genes: UAC_RS02480 and UAC_RS02475 and UAC_RS02480
   MetaNetX MNXR1315

34. Cytidine Transport in via Proton Symport, Reversible
   Cytidine [extracellular space] + H+ [extracellular space] <=> Cytidine [cytosol] + H+ [cytosol]
   Genes: UAC_RS08085
   MetaNetX MNXR1379

35. deoxyadenosine transport in via proton symport reversible
   2-deoxyadenosine [extracellular space] + H+ [extracellular space] <=> 2-deoxyadenosine [cytosol] + H+ [cytosol]
   Genes: UAC_RS08085 and unknown gene
   MetaNetX MNXR1406

36. M-diaminopimelic acid ABC transport
   meso-2,6-Diaminoheptanedioate [extracellular space] + ATP [cytosol] + H2O [cytosol] => meso-2,6-Diaminoheptanedioate [cytosol] + ADP [cytosol] + H+ [cytosol] + phosphate [cytosol]
   MetaNetX MNXR1433

37. deoxycytidine transport in via proton symport reversible
   Deoxycytidine [extracellular space] + H+ [extracellular space] <=> Deoxycytidine [cytosol] + H+ [cytosol]
   Genes: UAC_RS08085
   MetaNetX MNXR1480

38. deoxyguanosine transport in via proton symport
   Deoxyguanosine [extracellular space] + H+ [extracellular space] => Deoxyguanosine [cytosol] + H+ [cytosol]
   Genes: UAC_RS08085
   MetaNetX MNXR1529

39. deoxyinosine transport in via proton symport
   Deoxyinosine [extracellular space] + H+ [extracellular space] => Deoxyinosine [cytosol] + H+ [cytosol]
   Genes: UAC_RS08085
   MetaNetX MNXR1603

40. Deoxyribose transport via ABC system
   ATP [cytosol] + 2-deoxy-D-ribose [extracellular space] + H2O [cytosol] => ADP [cytosol] + 2-deoxy-D-ribose [cytosol] + H+ [cytosol] + phosphate [cytosol]
   Genes: UAC_RS00575 and unknown gene and UAC_RS14285 and UAC_RS00565
   MetaNetX MNXR53371

41. deoxyuridine transport in via proton symport
   Deoxyuridine [extracellular space] + H+ [extracellular space] => Deoxyuridine [cytosol] + H+ [cytosol]
   Genes: UAC_RS08085
   MetaNetX MNXR1815

42. D-Lactate Transport via Proton Symport
   H+ [extracellular space] + D-lactate [extracellular space] <=> H+ [cytosol] + D-lactate [cytosol]
   MetaNetX MNXR97838

43. Ethanolamine transport in via proton symport
   Ethanolamine [extracellular space] + H+ [extracellular space] => Ethanolamine [cytosol] + H+ [cytosol]
   Genes: UAC_RS04390
   MetaNetX MNXR1925

44. ethanol reversible transport via proton symport
   Ethanol [extracellular space] + H+ [extracellular space] <=> Ethanol [cytosol] + H+ [cytosol]

45. iron (II) transport via ABC system
   ATP [cytosol] + Fe2+ [extracellular space] + H2O [cytosol] => ADP [cytosol] + Fe2+ [cytosol] + H+ [cytosol] + phosphate [cytosol]
   MetaNetX MNXR2211

46. iron (III) transport via ABC system, EC 3.6.3.30
   ATP [cytosol] + Fe3+ [extracellular space] + H2O [cytosol] => ADP [cytosol] + Fe3+ [cytosol] + H+ [cytosol] + phosphate [cytosol]
   MetaNetX MNXR2227

47. Ferrichrome transport via ABC module
   ATP [cytosol] + Ferrichrome [extracellular space] + H2O [cytosol] => ADP [cytosol] + Ferrichrome [cytosol] + H+ [cytosol] + phosphate [cytosol]
   Genes: (UAC_RS02975 or UAC_RS02980) and UAC_RS02970 and UAC_RS02965
   MetaNetX MNXR2233

48. Folate Transport via Proton Symport
   Folate [extracellular space] + H+ [extracellular space] <=> Folate [cytosol] + H+ [cytosol]
   MetaNetX MNXR99612

49. formate transport in via proton symport
   Formate [extracellular space] + H+ [extracellular space] <=> Formate [cytosol] + H+ [cytosol]
   Genes: UAC_RS02905
   MetaNetX MNXR2278

50. D-fructose transport via PEP:Pyr PTS
   D-Fructose [extracellular space] + Phosphoenolpyruvate [cytosol] => D-Fructose 1-phosphate [cytosol] + Pyruvate [cytosol]
   Genes: (UAC_RS02495 or UAC_RS07595 or UAC_RS07220 or UAC_RS00530 or UAC_RS00525 or UAC_RS00515) and UAC_RS10405 and unknown gene and (UAC_RS00515 or UAC_RS07220 or UAC_RS00530 or UAC_RS00525 or UAC_RS02495) and (UAC_RS07590 or UAC_RS00520 or UAC_RS00515 or UAC_RS02495 or UAC_RS07220 or UAC_RS00525 or UAC_RS00530)
   MetaNetX MNXR82881

51. Galactitol transport via PEP:Pyr PTS
   galactitol [extracellular space] + Phosphoenolpyruvate [cytosol] => Galactitol 1-phosphate [cytosol] + Pyruvate [cytosol]
   Genes: unknown gene and UAC_RS03425 and UAC_RS10405 and UAC_RS03435 and UAC_RS03430
   MetaNetX MNXR2532

52. D-glucosamine transport via PEP:Pyr PTS
   D-Glucosamine [extracellular space] + Phosphoenolpyruvate [cytosol] => D-Glucosamine 6-phosphate [cytosol] + Pyruvate [cytosol]
   Genes: UAC_RS10405 and unknown gene
   MetaNetX MNXR2545

53. gbbtn[c] ABC transport
   ATP [cytosol] + gamma-butyrobetaine [extracellular space] + H2O [cytosol] => ADP [cytosol] + gamma-butyrobetaine [cytosol] + H+ [cytosol] + phosphate [cytosol]
   Genes: UAC_RS02480 and UAC_RS02475 and UAC_RS02480
   MetaNetX MNXR93926

54. D-glucose transport via ABC system, EC 3.6.3.17
   ATP [cytosol] + D-glucose [extracellular space] + H2O [cytosol] => ADP [cytosol] + D-glucose [cytosol] + H+ [cytosol] + phosphate [cytosol]
   Genes: ((UAC_RS01615 or UAC_RS03460) and UAC_RS01610 and (UAC_RS03470 or UAC_RS01620)) or UAC_RS11680
   MetaNetX MNXR93922

55. D-glucose transport via PEP:Pyr PTS
   D-glucose [extracellular space] + Phosphoenolpyruvate [cytosol] => D-Glucose 6-phosphate [cytosol] + Pyruvate [cytosol]
   Genes: unknown genes and UAC_RS10405) or ((UAC_RS12805 or UAC_RS12920 or UAC_RS04015) and (UAC_RS12920 or UAC_RS12805 or UAC_RS04015))
   MetaNetX MNXR93928

56. L-glutamine transport via ABC system, EC 3.6.3.21
   ATP [cytosol] + L-glutamine [extracellular space] + H2O [cytosol] => ADP [cytosol] + L-glutamine [cytosol] + H+ [cytosol] + phosphate [cytosol]
   Genes: unknown gene and UAC_RS07065 and UAC_RS08860
   MetaNetX MNXR2704

57. L-glutamate transport via proton symport, reversible
   L-glutamate [extracellular space] + H+ [extracellular space] <=> L-glutamate [cytosol] + H+ [cytosol]
   Genes: UAC_RS13485
   MetaNetX MNXR31615

58. Glycyl-L-asparagine transport via ABC system
   ATP [cytosol] + Glycyl-L-asparagine [extracellular space] + H2O [cytosol] => ADP [cytosol] + Glycyl-L-asparagine [cytosol] + H+ [cytosol] + phosphate [cytosol]
   Genes: (UAC_RS03055 or UAC_RS11760) or (UAC_RS03045 or UAC_RS11770) or (UAC_RS11765 or UAC_RS03060) or (UAC_RS11715 or UAC_RS03040 or UAC_RS11785)
   MetaNetX MNXR66738

59. Glycyl-L-aspartate transport via ABC system
   ATP [cytosol] + Glycyl-L-aspartate [extracellular space] + H2O [cytosol] => ADP [cytosol] + Glycyl-L-aspartate [cytosol] + H+ [cytosol] + phosphate [cytosol]
   Genes: (UAC_RS11760 or UAC_RS03055) or (UAC_RS11770 or UAC_RS03045) or (UAC_RS03060 or UAC_RS11765) or (UAC_RS11785 or UAC_RS11715 or UAC_RS03040)
   MetaNetX MNXR66732

60. Glycine betaine transport via ABC system
   ATP [cytosol] + glycine betaine [extracellular space] + H2O [cytosol] => ADP [cytosol] + glycine betaine [cytosol] + H+ [cytosol] + phosphate [cytosol]
   Genes: (UAC_RS02480 and UAC_RS02475 and UAC_RS02480) or UAC_RS09460 or UAC_RS09465 or UAC_RS02475
   MetaNetX MNXR2744

61. sn-Glycerol 3-phosphate transport via ABC system, EC 3.6.3.20
   ATP [cytosol] + Glycerol 3-phosphate [extracellular space] + H2O [cytosol] => ADP [cytosol] + Glycerol 3-phosphate [cytosol] + H+ [cytosol] + phosphate [cytosol]
   Genes: UAC_RS07865 or UAC_RS07855
   MetaNetX MNXR2750

62. Gly-Cys ABC transporter
   ATP [cytosol] + Gly-Cys [extracellular space] + H2O [cytosol] => ADP [cytosol] + Gly-Cys [cytosol] + H+ [cytosol] + phosphate [cytosol]
   Genes: (UAC_RS03055 or UAC_RS11760) or (UAC_RS11770 or UAC_RS03045) or (UAC_RS03060 or UAC_RS11765) or (UAC_RS11785 or UAC_RS11715 or UAC_RS03040)
   MetaNetX MNXR29608

63. Glycerol Transport via Channel
   Glycerol [cytosol] <=> Glycerol [extracellular space]
   Genes: UAC_RS02940 or UAC_RS13080
   MetaNetX MNXR100343

64. Glycyl-L-glutamine transport via ABC system
   ATP [cytosol] + Glycyl-L-glutamine [extracellular space] + H2O [cytosol] => ADP [cytosol] + Glycyl-L-glutamine [cytosol] + H+ [cytosol] + phosphate [cytosol]
   Genes: (UAC_RS11760 or UAC_RS03055) or (UAC_RS11770 or UAC_RS03045) or (UAC_RS03060 or UAC_RS11765) or (UAC_RS11715 or UAC_RS03040 or UAC_RS11785)
   MetaNetX MNXR66739

65. Glycyl-L-glutamate transport via ABC system
   ATP [cytosol] + Glycyl-L-glutamate [extracellular space] + H2O [cytosol] => ADP [cytosol] + Glycyl-L-glutamate [cytosol] + H+ [cytosol] + phosphate [cytosol]
   Genes: (UAC_RS03055 or UAC_RS11760) or (UAC_RS03045 or UAC_RS11770) or (UAC_RS03060 or UAC_RS11765) or (UAC_RS11785 or UAC_RS11715 or UAC_RS03040)
   MetaNetX MNXR66729

66. Transport of Glycylleucine by the Apical Pept1 Amino Acid Transporters
   Glycylleucine [extracellular space] + H+ [extracellular space] => Glycylleucine [cytosol] + H+ [cytosol]
   Genes: (UAC_RS11760 or UAC_RS03055) or (UAC_RS11770 or UAC_RS03045) or (UAC_RS03060 or UAC_RS11765) or (UAC_RS11785 or UAC_RS03040 or UAC_RS11715)
   MetaNetX MNXR100350

67. Glycyl-L-methionine transport via ABC system
   ATP [cytosol] + Glycyl-L-methionine [extracellular space] + H2O [cytosol] => ADP [cytosol] + Glycyl-L-methionine [cytosol] + H+ [cytosol] + phosphate [cytosol]
   Genes: (UAC_RS03055 or UAC_RS11760) or (UAC_RS03045 or UAC_RS11770) or (UAC_RS11765 or UAC_RS03060) or (UAC_RS11785 or UAC_RS11715 or UAC_RS03040)
   MetaNetX MNXR66730

68. Glycyl-L-phenylalanine transport via ABC system
   ATP [cytosol] + Glycylphenylalanine [extracellular space] + H2O [cytosol] => ADP [cytosol] + Glycylphenylalanine [cytosol] + H+ [cytosol] + phosphate [cytosol]
   Genes: (UAC_RS03055 or UAC_RS11760) or (UAC_RS11770 or UAC_RS03045) or (UAC_RS11765 or UAC_RS03060) or (UAC_RS11785 or UAC_RS11715 or UAC_RS03040)
   MetaNetX MNXR29610

69. Glycyl-L-proline transport via ABC system
   ATP [cytosol] + Glycylproline [extracellular space] + H2O [cytosol] => ADP [cytosol] + Glycylproline [cytosol] + H+ [cytosol] + phosphate [cytosol]
   Genes: (UAC_RS11760 or UAC_RS03055) or (UAC_RS03045 or UAC_RS11770) or (UAC_RS03060 or UAC_RS11765) or (UAC_RS11785 or UAC_RS03040 or UAC_RS11715)
   MetaNetX MNXR27780

70. Glycyl-L-tyrosine transport via ABC system
   ATP [cytosol] + Glycyl-L-tyrosine [extracellular space] + H2O [cytosol] => ADP [cytosol] + Glycyl-L-tyrosine [cytosol] + H+ [cytosol] + phosphate [cytosol]
   Genes: (UAC_RS03055 or UAC_RS11760) or (UAC_RS11770 or UAC_RS03045) or (UAC_RS11765 or UAC_RS03060) or (UAC_RS11785 or UAC_RS03040 or UAC_RS11715)
   MetaNetX MNXR29611

71. H2O Transport via Diffusion
   H2O [extracellular space] <=> H2O [cytosol]
   MetaNetX MNXR98641

72. Heme transport via ABC system, EC 3.6.3.41
   ATP [cytosol] + H2O [cytosol] + Protoheme [extracellular space] => ADP [cytosol] + H+ [cytosol] + Protoheme [cytosol] + phosphate [cytosol]
   MetaNetX MNXR76153

73. Mercury (Hg+2) ABC transporter
   ATP [cytosol] + H2O [cytosol] + Hg2+ [cytosol] => ADP [cytosol] + H+ [cytosol] + Hg2+ [extracellular space] + phosphate [cytosol]
   Genes: UAC_RS05910 or UAC_RS10240 or UAC_RS05880 or UAC_RS05905
   MetaNetX MNXR2956

74. L-histidine reversible transport via proton symport
   H+ [extracellular space] + L-histidine [extracellular space] <=> H+ [cytosol] + L-histidine [cytosol]
   MetaNetX MNXR2972

75. Hypoxanthine transport irreversible
   Hypoxanthine [extracellular space] => Hypoxanthine [cytosol]
   Genes: UAC_RS13295 or UAC_RS10195

76. L-isoleucine reversible transport via proton symport
   H+ [extracellular space] + L-isoleucine [extracellular space] <=> H+ [cytosol] + L-isoleucine [cytosol]
   Genes: UAC_RS02810
   MetaNetX MNXR3095

77. Inosine Transport in via Proton Symport, Reversible
   H+ [extracellular space] + Inosine [extracellular space] <=> H+ [cytosol] + Inosine [cytosol]
   Genes: UAC_RS08085
   MetaNetX MNXR100850

78. Lactose transport via PEP:Pyr PTS, EC 2.8.3.1
   Lactose [extracellular space] + Phosphoenolpyruvate [cytosol] => Lactose 6-phosphate [cytosol] + Pyruvate [cytosol]
   Genes: UAC_RS07050 or UAC_RS07045 or UAC_RS07050
   MetaNetX MNXR3198

79. L-leucine reversible transport via proton symport
   H+ [extracellular space] + L-leucine [extracellular space] <=> H+ [cytosol] + L-leucine [cytosol]
   Genes: UAC_RS02810
   MetaNetX MNXR3223

80. L-Lactate Reversible Transport via Proton Symport
   H+ [extracellular space] + L-lactate [extracellular space] <=> H+ [cytosol] + L-lactate [cytosol]
   MetaNetX MNXR101277

81. maltohexaose transport via ABC system
   ATP [cytosol] + H2O [cytosol] + Maltohexaose [extracellular space] => ADP [cytosol] + H+ [cytosol] + Maltohexaose [cytosol] + phosphate [cytosol]
   Genes: UAC_RS08030 or (UAC_RS08035 or UAC_RS14380) or UAC_RS08025
   MetaNetX MNXR55687

82. Maltotriose transport via ABC system, EC 3.6.3
   ATP [cytosol] + H2O [cytosol] + maltotriose [extracellular space] => ADP [cytosol] + H+ [cytosol] + maltotriose [cytosol] + phosphate [cytosol]
   Genes: unknown gene and UAC_RS08025 and UAC_RS08030 and (UAC_RS08035 or UAC_RS14380)
   MetaNetX MNXR55689

83. maltose transport via ABC system, EC 3.6.3.19
   ATP [cytosol] + H2O [cytosol] + Maltose [extracellular space] => ADP [cytosol] + H+ [cytosol] + Maltose [cytosol] + phosphate [cytosol]
   Genes: (UAC_RS01610 and (UAC_RS01620 or UAC_RS03470) and (UAC_RS01615 or UAC_RS03460)) or UAC_RS11680 or (UAC_RS08030 and UAC_RS08025 and (UAC_RS14380 or UAC_RS08035))
   MetaNetX MNXR3403

84. maltose transport via PEP:Pyr PTS
   Maltose [extracellular space] + Phosphoenolpyruvate [cytosol] => Maltose 6-phosphate [cytosol] + Pyruvate [cytosol]
   Genes: (UAC_RS04015 or UAC_RS12805 or UAC_RS12920) and unknown gene and UAC_RS10405 and (UAC_RS12920 or UAC_RS12805 or UAC_RS04015)
   MetaNetX MNXR3404

85. mannotriose transport via ABC transporter
   ATP [cytosol] + H2O [cytosol] + mannotriose (beta-1,4) [extracellular space] => ADP [cytosol] + H+ [cytosol] + mannotriose (beta-1,4) [cytosol] + phosphate [cytosol]

86. D-mannose transport via PEP:Pyr PTS
   D-Mannose [extracellular space] + Phosphoenolpyruvate [cytosol] => D-Mannose 6-phosphate [cytosol] + Pyruvate [cytosol]
   Genes: (UAC_RS11010 or UAC_RS02535) or ((UAC_RS11020 or UAC_RS14870 or UAC_RS02525 or UAC_RS11025) and UAC_RS10405 and unknown gene and (UAC_RS02530 or UAC_RS11015) and (UAC_RS02520 or UAC_RS11020))
   MetaNetX MNXR3429

87. L-methionyl-L-alanine transport via ABC system
   ATP [cytosol] + H2O [cytosol] + L-methionyl-L-alanine [extracellular space] => ADP [cytosol] + H+ [cytosol] + L-methionyl-L-alanine [cytosol] + phosphate [cytosol]
   Genes: (UAC_RS11760 or UAC_RS03055) or (UAC_RS03045 or UAC_RS11770) or (UAC_RS11765 or UAC_RS03060) or (UAC_RS11715 or UAC_RS03040 or UAC_RS11785)
   MetaNetX MNXR79907

88. D-methionine transport via ABC system
   ATP [cytosol] + H2O [cytosol] + D-Methionine [extracellular space] => ADP [cytosol] + H+ [cytosol] + D-Methionine [cytosol] + phosphate [cytosol]
   Genes: (UAC_RS04615 or UAC_RS03530 or UAC_RS04155) and unknown gene and (UAC_RS04610 or UAC_RS03535 or UAC_RS04150)
   MetaNetX MNXR3489

89. L-methionine S-oxide transport via ABC system
   ATP [cytosol] + H2O [cytosol] + L-Methionine Sulfoxide [extracellular space] => ADP [cytosol] + H+ [cytosol] + L-Methionine Sulfoxide [cytosol] + phosphate [cytosol]
   Genes: (UAC_RS04150 or UAC_RS04610 or UAC_RS03535) and (UAC_RS03530 or UAC_RS04155 or UAC_RS04615) and unknown gene
   MetaNetX MNXR3496

90. L-methionine R-oxide transport via ABC system
   ATP [cytosol] + H2O [cytosol] + L-methionine-R-sulfoxide [extracellular space] => ADP [cytosol] + H+ [cytosol] + L-methionine-R-sulfoxide [cytosol] + phosphate [cytosol]
   Genes: unknown gene and (UAC_RS04615 or UAC_RS04155 or UAC_RS03530) and (UAC_RS04610 or UAC_RS03535 or UAC_RS04150)
   MetaNetX MNXR27805

91. L-methionine transport via ABC system
   ATP [cytosol] + H2O [cytosol] + L-methionine [extracellular space] => ADP [cytosol] + H+ [cytosol] + L-methionine [cytosol] + phosphate [cytosol]
   Genes: (UAC_RS04615 or UAC_RS03530 or UAC_RS04155) and unknown gene and (UAC_RS04150 or UAC_RS03535 or UAC_RS04610)
   MetaNetX MNXR3503

92. mannitol transport via PEP:Pyr PTS
   D-Mannitol [extracellular space] + Phosphoenolpyruvate [cytosol] => D-Mannitol 1-phosphate [cytosol] + Pyruvate [cytosol]
   Genes: (UAC_RS14215 or UAC_RS14275) and (UAC_RS14210 or UAC_RS14265 or UAC_RS13575) and UAC_RS10405 and (UAC_RS14275 or UAC_RS14215) and unknown gene
   MetaNetX MNXR38088

93. manganese transport via ABC system, EC 3.6.3.35
   ATP [cytosol] + H2O [cytosol] + Mn2+ [extracellular space] => ADP [cytosol] + H+ [cytosol] + Mn2+ [cytosol] + phosphate [cytosol]
   Genes: UAC_RS12080 and UAC_RS12085 and UAC_RS12075 and unknown gene
   MetaNetX MNXR19986

94. manganese transport in via proton symport
   H+ [extracellular space] + Mn2+ [extracellular space] => H+ [cytosol] + Mn2+ [cytosol]
   Genes: UAC_RS05665
   MetaNetX MNXR69476

95. Nicotinic acid transport by proton symport reversible
   H+ [cytosol] + Nicotinate [cytosol] <=> H+ [extracellular space] + Nicotinate [extracellular space]

96. Sodium Proton Antiporter (H:Na Is 1:1)
   H+ [extracellular space] + Sodium [cytosol] <=> H+ [cytosol] + Sodium [extracellular space]
   Genes: (UAC_RS09670 or UAC_RS07905) or ((UAC_RS07905 or UAC_RS09670) and unknown gene)
   MetaNetX MNXR101803

97. Transport of Ammonium ion, EC 3.2.1.18
   Ammonium [extracellular space] <=> Ammonium [cytosol]
   MetaNetX MNXR82602

98. nitrite transport in via proton symport, reversible
   H+ [extracellular space] + Nitrite [extracellular space] <=> H+ [cytosol] + Nitrite [cytosol]
   Genes: UAC_RS02905
   MetaNetX MNXR101984

99. O2 transport in via diffusion
   O2 [extracellular space] => O2 [cytosol]

100. Lead (Pb+2) ABC transporter
   ATP [cytosol] + H2O [cytosol] + Lead [cytosol] => ADP [cytosol] + H+ [cytosol] + Lead [extracellular space] + phosphate [cytosol]
   Genes: UAC_RS05910 or UAC_RS10240 or UAC_RS05880 or UAC_RS05905
   MetaNetX MNXR94339

101. L-phenylalanine reversible transport via proton symport
   H+ [extracellular space] + L-phenylalanine [extracellular space] <=> H+ [cytosol] + L-phenylalanine [cytosol]
   MetaNetX MNXR29122

102. phosphate transport via ABC system, EC 3.6.3.27
   ATP [cytosol] + H2O [cytosol] + phosphate [extracellular space] => ADP [cytosol] + H+ [cytosol] + 2 phosphate [cytosol]
   Genes: (UAC_RS05935 or UAC_RS05535) and UAC_RS05545 and (UAC_RS05550 or UAC_RS05555) and UAC_RS05540
   MetaNetX MNXR4293

103. Pantothenate sodium symporter
   Sodium [extracellular space] + (R)-Pantothenate [extracellular space] => Sodium [cytosol] + (R)-Pantothenate [cytosol]
   MetaNetX MNXR103054

104. L-proline transport via ABC system
   ATP [cytosol] + H2O [cytosol] + L-proline [extracellular space] => ADP [cytosol] + H+ [cytosol] + phosphate [cytosol] + L-proline [cytosol]
   Genes: UAC_RS09460 or UAC_RS09465
   MetaNetX MNXR4453

105. Putrescine-ABC transport, EC 3.6.3.31
   ATP [cytosol] + H2O [cytosol] + Putrescine [extracellular space] => ADP [cytosol] + H+ [cytosol] + phosphate [cytosol] + Putrescine [cytosol]
   Genes: (UAC_RS04865 or UAC_RS02250) and unknown gene and (UAC_RS04880 or UAC_RS02255) and unknown genes and (UAC_RS02245 or UAC_RS04875) and (UAC_RS04870 or UAC_RS02240)
   MetaNetX MNXR29076

106. raffinose transport via ABC system (import)
   ATP [cytosol] + H2O [cytosol] + Raffinose [extracellular space] => ADP [cytosol] + H+ [cytosol] + phosphate [cytosol] + Raffinose [cytosol]

107. riboflavin transport in via proton symport reversible
   H+ [extracellular space] + Riboflavin [extracellular space] <=> H+ [cytosol] + Riboflavin [cytosol]
   Genes: UAC_RS09770
   MetaNetX MNXR4624

108. salicin transport via PEP:Pyr PTS
   Phosphoenolpyruvate [cytosol] + Salicin [extracellular space] => Pyruvate [cytosol] + Salicin 6-phosphate [cytosol]
   Genes: UAC_RS10405 and (UAC_RS13480 or UAC_RS05690 or UAC_RS04455 or UAC_RS12245) and (UAC_RS13480 or UAC_RS12245 or UAC_RS04455 or UAC_RS05690) and (UAC_RS05690 or UAC_RS04455 or UAC_RS12245 or UAC_RS13480) and unknown gene
   MetaNetX MNXR55898

109. D sorbitol transport via PEPPyr PTS
   Phosphoenolpyruvate [cytosol] + D-glucitol [extracellular space] => Pyruvate [cytosol] + D-Sorbitol 6-phosphate [cytosol]
   Genes: (UAC_RS14345 or UAC_RS06065) and unknown gene and UAC_RS06060 and UAC_RS06055 and UAC_RS10405
   MetaNetX MNXR4785

110. D sorbitol transport in via proton symport
   H+ [extracellular space] + D-glucitol [extracellular space] <=> H+ [cytosol] + D-glucitol [cytosol]
   MetaNetX MNXR27818

111. L-serine reversible transport via proton symport
   H+ [extracellular space] + L-serine [extracellular space] <=> H+ [cytosol] + L-serine [cytosol]
   Genes: UAC_RS06650
   MetaNetX MNXR104352

112. Siroheme transport via ABC system
   ATP [cytosol] + H2O [cytosol] + Siroheme [extracellular space] => ADP [cytosol] + H+ [cytosol] + phosphate [cytosol] + Siroheme [cytosol]

113. sulfate transport in via proton symport
   H+ [extracellular space] + sulfate [extracellular space] <=> H+ [cytosol] + sulfate [cytosol]
   Genes: UAC_RS11060
   MetaNetX MNXR4870

114. spermidine transport via ABC system, EC 3.6.3.31
   ATP [cytosol] + H2O [cytosol] + Spermidine [extracellular space] => ADP [cytosol] + H+ [cytosol] + phosphate [cytosol] + Spermidine [cytosol]
   Genes: unknown gene and (UAC_RS02240 or UAC_RS04870) and (UAC_RS02245 or UAC_RS04875) and unknown gene and (UAC_RS02250 or UAC_RS04865) and unknown gene and (UAC_RS04880 or UAC_RS02255)
   MetaNetX MNXR29075

115. stachyose transport via ABC system (import)
   ATP [cytosol] + H2O [cytosol] + Stachyose [extracellular space] => ADP [cytosol] + H+ [cytosol] + phosphate [cytosol] + Stachyose [cytosol]

116. succinate transport via proton symport
   H+ [extracellular space] + Succinate [extracellular space] <=> H+ [cytosol] + Succinate [cytosol]
   MetaNetX MNXR4949

117. sucrose transport via PEP:Pyr PTS, EC 2.7.1.69
   Phosphoenolpyruvate [cytosol] + Sucrose [extracellular space] => Pyruvate [cytosol] + Sucrose 6-phosphate [cytosol]
   Genes: UAC_RS10405 and (UAC_RS01935 or UAC_RS04690) and (UAC_RS01935 or UAC_RS04690) and unknown gene
   MetaNetX MNXR4963

118. Thymidine Transport in via Proton Symport Reversible
   H+ [extracellular space] + Thymidine [extracellular space] <=> H+ [cytosol] + Thymidine [cytosol]
   Genes: UAC_RS08085
   MetaNetX MNXR5042

119. Thiamine Transport in via Proton Antiport
   H+ [cytosol] + Thiamin [extracellular space] <=> H+ [extracellular space] + Thiamin [cytosol]
   MetaNetX MNXR104829

120. L-threonine reversible transport via proton symport
   H+ [extracellular space] + L-threonine [extracellular space] <=> H+ [cytosol] + L-threonine [cytosol]
   MetaNetX MNXR5067

121. trehalose transport via PEP:Pyr PTS, EC 2.7.1.69
   Phosphoenolpyruvate [cytosol] + Trehalose [extracellular space] => Pyruvate [cytosol] + alpha,alpha-Trehalose 6-phosphate [cytosol]
   Genes: UAC_RS10405 and UAC_RS02840 and UAC_RS02840 and unknown gene
   MetaNetX MNXR5126

122. L-tryptophan reversible transport via proton symport
   H+ [extracellular space] + L-tryptophan [extracellular space] <=> H+ [cytosol] + L-tryptophan [cytosol]
   MetaNetX MNXR5145

123. L-tyrosine reversible transport via proton symport
   H+ [extracellular space] + L-tyrosine [extracellular space] <=> H+ [cytosol] + L-tyrosine [cytosol]
   MetaNetX MNXR5180

124. uracil transport in via proton symport
   H+ [extracellular space] + uracil [extracellular space] => H+ [cytosol] + uracil [cytosol]
   Genes: UAC_RS08475

125. Uridine Transport in via Proton Symport Reversible
   H+ [extracellular space] + Uridine [extracellular space] <=> H+ [cytosol] + Uridine [cytosol]
   Genes: UAC_RS08085
   MetaNetX MNXR5310

126. L-valine reversible transport via proton symport
   H+ [extracellular space] + L-valine [extracellular space] <=> H+ [cytosol] + L-valine [cytosol]
   Genes: UAC_RS02810
   MetaNetX MNXR5323

127. xanthine transport in via proton symport
   H+ [extracellular space] + Xanthine [extracellular space] => H+ [cytosol] + Xanthine [cytosol]
   Genes: UAC_RS09320

128. zinc transport via ABC system, EC 3.6.3.5
   ATP [cytosol] + H2O [cytosol] + Zinc [extracellular space] => ADP [cytosol] + H+ [cytosol] + phosphate [cytosol] + Zinc [cytosol]
   Genes: UAC_RS00865 and UAC_RS00870 and UAC_RS00875
   MetaNetX MNXR5385

129. Major Facilitator (Mfs) Tcdb:2.A.18.6.3
   L-glutamate [extracellular space] + Sodium [extracellular space] => L-glutamate [cytosol] + Sodium [cytosol]
   Genes: UAC_RS13485

130. Major Facilitator(MFS) TCDB:2.A.1.14.6
   Chloride [extracellular space] <=> Chloride [cytosol]
   Genes: UAC_RS05810
   MetaNetX MNXR1218

131. Copper transport via ABC system, EC 3.6.3.4
   ATP [cytosol] + Cu2+ [extracellular space] + H2O [cytosol] => ADP [cytosol] + Cu2+ [cytosol] + H+ [cytosol] + phosphate [cytosol]
   Genes: UAC_RS05910 or UAC_RS10240 or UAC_RS05905 or UAC_RS05880
   MetaNetX MNXR19990

132. Copper export via ATPase, EC 3.6.3, 3.6.3.4
   ATP [cytosol] + Cu2+ [cytosol] + H2O [cytosol] => ADP [cytosol] + Cu2+ [extracellular space] + H+ [cytosol] + phosphate [cytosol]
   Genes: UAC_RS10240 or UAC_RS05905 or UAC_RS05880 or UAC_RS05910
   MetaNetX MNXR19990

133. H+/K+ Gastric/Non-Gastric P-ATPase And ABC ATPase, EC 3.6.3.10, 3.6.3.12
   ATP [cytosol] + H2O [cytosol] + potassium [extracellular space] => ADP [cytosol] + H+ [extracellular space] + potassium [cytosol] + phosphate [cytosol]
   Genes: UAC_RS06600 or UAC_RS06595 or UAC_RS06605
   MetaNetX MNXR100657

134. potassium transport via uniport reversible (facilitated diffusion)
   potassium [extracellular space] <=> potassium [cytosol]
   MetaNetX MNXR3189

135. potassium proton antiporter irreversible
   H+ [extracellular space] + potassium [cytosol] => H+ [cytosol] + potassium [extracellular space]
   Genes: (UAC_RS14190 or UAC_RS05210) or UAC_RS10565

136. magnesium transport via ABC system, EC 3.6.3.2
   ATP [cytosol] + H2O [cytosol] + magnesium [extracellular space] => ADP [cytosol] + H+ [cytosol] + magnesium [cytosol] + phosphate [cytosol]
   MetaNetX MNXR3513

137. magnesium transport in/out via permease (no H+)
   magnesium [cytosol] <=> magnesium [extracellular space]
   Genes: UAC_RS10925
   MetaNetX MNXR3516

138. D-ribose transport out via ABC system
   ATP [cytosol] + H2O [cytosol] + D-ribose [cytosol] => ADP [cytosol] + H+ [cytosol] + phosphate [cytosol] + D-ribose [extracellular space]
   Genes: UAC_RS00565 and UAC_RS14285 and UAC_RS00575 and unknown gene
   MetaNetX MNXR69860

139. D-ribose transport via ABC system, EC 3.6.3.17
   ATP [cytosol] + H2O [cytosol] + D-ribose [extracellular space] => ADP [cytosol] + H+ [cytosol] + phosphate [cytosol] + D-ribose [cytosol]
   Genes: (UAC_RS14285 and UAC_RS00575 and unknown gene and UAC_RS00565) or UAC_RS14280
   MetaNetX MNXR69860

Genes: UAC_RS12985, UAC_RS10405, UAC_RS08085, UAC_RS04260, UAC_RS04275, UAC_RS04265, UAC_RS11760, UAC_RS03055, UAC_RS03045, UAC_RS11770, UAC_RS11765, UAC_RS03060, UAC_RS03040, UAC_RS11715, UAC_RS11785, UAC_RS04455, UAC_RS05690, UAC_RS12245, UAC_RS13480, UAC_RS01620, UAC_RS03470, UAC_RS01610, UAC_RS01615, UAC_RS03460, UAC_RS11680, UAC_RS06110, UAC_RS06115, UAC_RS07345, UAC_RS06120, UAC_RS02480, UAC_RS02475, UAC_RS02915, UAC_RS05880, UAC_RS05905, UAC_RS10240, UAC_RS05910, UAC_RS11255, UAC_RS13680, UAC_RS14440, UAC_RS04470, UAC_RS08240, UAC_RS09950, UAC_RS01590, UAC_RS10790, UAC_RS13425, UAC_RS07570, UAC_RS13430, UAC_RS01580, UAC_RS10795, UAC_RS01570, UAC_RS10800, UAC_RS06125, UAC_RS13435, UAC_RS07565, UAC_RS13970, UAC_RS13965, UAC_RS13975, UAC_RS14185, UAC_RS10925, UAC_RS00575, UAC_RS14285, UAC_RS00565, UAC_RS04390, UAC_RS02975, UAC_RS02980, UAC_RS02970, UAC_RS02965, UAC_RS02905, UAC_RS02495, UAC_RS07595, UAC_RS07220, UAC_RS00530, UAC_RS00525, UAC_RS00515, UAC_RS07590, UAC_RS00520, UAC_RS03425, UAC_RS03435, UAC_RS03430, UAC_RS12805, UAC_RS12920, UAC_RS04015, UAC_RS07065, UAC_RS08860, UAC_RS13485, UAC_RS09460, UAC_RS09465, UAC_RS07865, UAC_RS07855, UAC_RS02940, UAC_RS13080, UAC_RS06600, UAC_RS06595, UAC_RS06605, UAC_RS13295, UAC_RS10195, UAC_RS02810, UAC_RS14190, UAC_RS05210, UAC_RS10565, UAC_RS07050, UAC_RS07045, UAC_RS08030, UAC_RS08035, UAC_RS14380, UAC_RS08025, UAC_RS11010, UAC_RS02535, UAC_RS11020, UAC_RS14870, UAC_RS02525, UAC_RS11025, UAC_RS02530, UAC_RS11015, UAC_RS02520, UAC_RS04615, UAC_RS03530, UAC_RS04155, UAC_RS04610, UAC_RS03535, UAC_RS04150, UAC_RS14215, UAC_RS14275, UAC_RS14210, UAC_RS14265, UAC_RS13575, UAC_RS12080, UAC_RS12085, UAC_RS12075, UAC_RS05665, UAC_RS09670, UAC_RS07905, UAC_RS05935, UAC_RS05535, UAC_RS05545, UAC_RS05550, UAC_RS05555, UAC_RS05540, UAC_RS04865, UAC_RS02250, UAC_RS04880, UAC_RS02255, UAC_RS02245, UAC_RS04875, UAC_RS04870, UAC_RS02240, UAC_RS09770, UAC_RS14280, UAC_RS14345, UAC_RS06065, UAC_RS06060, UAC_RS06055, UAC_RS06650, UAC_RS11060, UAC_RS01935, UAC_RS04690, UAC_RS02840, UAC_RS08475, UAC_RS09320, UAC_RS00865, UAC_RS00870, UAC_RS00875, UAC_RS09765, UAC_RS07470, UAC_RS09100, UAC_RS04700, UAC_RS05810

Subsystem: Transport, extracellular